KBase model GCF_000194135.1: Pantothenate and CoA biosynthesis
Organism: Hippea maritima DSM 10411
11 reactions and 9 genes.
The model file names no subsystems; reactions are grouped by the subsystem or pathway that their identifiers have in BiGG, VMH, KEGG or MetaCyc, so a group may be only a fragment of its pathway.

reaction | equation | compartment | EC | gene rule | PMID
ATP:pantothenate 4'-phosphotransferase | ATP + PAN <=> ADP + H+ + 4-phosphopantothenate | cytosol | 2.7.1.33 | HIPMA_RS04465 | -
(R)-4'-Phosphopantothenate:L-cysteine ligase | CTP + L-Cysteine + 4-phosphopantothenate => PPi + CMP + 2 H+ + (R)-4'-Phosphopantothenoyl-L-cysteine | cytosol | 6.3.2.5 | HIPMA_RS07730 | -
N-[(R)-4'-Phosphopantothenoyl]-L-cysteine carboxy-lyase | H+ + (R)-4'-Phosphopantothenoyl-L-cysteine => CO2 + Phosphopantetheine | cytosol | 4.1.1.36 | HIPMA_RS07730 | -
ATP:pantetheine-4'-phosphate adenylyltransferase | ATP + Phosphopantetheine <=> PPi + Dephospho-CoA | cytosol | 2.7.7.3 | HIPMA_RS05285 | -
ATP:dephospho-CoA 3'-phosphotransferase | ATP + Dephospho-CoA => ADP + CoA + H+ | cytosol | 2.7.1.24 | HIPMA_RS08130 | -
(R)-4'-Phosphopantothenate:L-cysteine ligase | ATP + L-Cysteine + 4-phosphopantothenate => PPi + AMP + 2 H+ + (R)-4'-Phosphopantothenoyl-L-cysteine | cytosol | 6.3.2.5, 6.3.2.51 | HIPMA_RS07730 | -
(R)-Pantoate:NADP+ 2-oxidoreductase | NADP + Pantoate <=> NADPH + H+ + 2-Dehydropantoate | cytosol | 1.1.1.169 | HIPMA_RS03655 or (HIPMA_RS05520 and HIPMA_RS03585) | -
5,10-Methylenetetrahydrofolate:3-methyl-2-oxobutanoate hydroxymethyltransferase | H2O + 3-Methyl-2-oxobutanoate + 5-10-Methylenetetrahydrofolate <=> Tetrahydrofolate + 2-Dehydropantoate | cytosol | 2.1.2.11 | HIPMA_RS05545 | -
2,3-Dihydroxy-3-methylbutanoate:NADP+ oxidoreductase (isomerizing) | NADPH + H+ + ALCTT <=> NADP + 2,3-Dihydroxy-isovalerate | cytosol | 1.1.1.86 | HIPMA_RS03655 | -
2,3-Dihydroxy-3-methylbutanoate hydro-lyase | 2,3-Dihydroxy-isovalerate => H2O + 3-Methyl-2-oxobutanoate | cytosol | 4.2.1.9 | HIPMA_RS06040 | -
CoA:apo-[acyl-carrier-protein] pantetheinephosphotransferase | CoA + apo-ACP => Adenosine 3-5-bisphosphate + ACP | cytosol | 2.7.8.-, 2.7.8.7 | - | -

Genes: HIPMA_RS07730, HIPMA_RS06040, HIPMA_RS08130, HIPMA_RS05285, HIPMA_RS04465, HIPMA_RS03655, HIPMA_RS05520, HIPMA_RS03585, HIPMA_RS05545